Pathway: Glycerolipid metabolism - Vibrio sp. STUT-A16
KEGG pathway vis00561
Organism: Vibrio sp. STUT-A16 (Prokaryotes > Bacteria > other Gammaproteobacteria > Vibrio)
The steps and any description are KEGG's general ones. This genome's genes are matched to them by orthology.
Only part of this genome's gene assignments is listed here.
Class: Metabolism > Lipid metabolism

[Reactions]
  sn-Glycerol 3-phosphate => 1-Acyl-sn-glycerol 3-phosphate. sn-Glycerol 3-phosphate + Acyl-CoA <=> 1-Acyl-sn-glycerol 3-phosphate + CoA (R00851, EC 2.3.1.15). Catalysed by glycerol-3-phosphate O-acyltransferase: plsB (VspSTUT16_00950).
  Glycerol => sn-Glycerol 3-phosphate. ATP + Glycerol <=> ADP + sn-Glycerol 3-phosphate (R00847, EC 2.7.1.30). Catalysed by glycerol kinase: glpK (VspSTUT16_06690).
  Acyl phosphate + sn-Glycerol 3-phosphate => 1-Acyl-sn-glycerol 3-phosphate. Acyl phosphate + sn-Glycerol 3-phosphate <=> 1-Acyl-sn-glycerol 3-phosphate + Orthophosphate (R12241, EC 2.3.1.275). Catalysed by acyl phosphate:glycerol-3-phosphate acyltransferase: plsY (VspSTUT16_26990).
  Digalactosyl-diacylglycerol => 1,2-Diacyl-3-beta-D-galactosyl-sn-glycerol. Digalactosyl-diacylglycerol + H2O <=> 1,2-Diacyl-3-beta-D-galactosyl-sn-glycerol + D-Galactose (R04470, EC 3.2.1.22). Catalysed by alpha-galactosidase: rafA_1 (VspSTUT16_12430).
  Glycerone => Glycerone phosphate. Phosphoenolpyruvate + Glycerone <=> Pyruvate + Glycerone phosphate (R01012, EC 2.7.1.121). Catalysed by phosphoenolpyruvate---glycerone phosphotransferase subunit DhaK: VspSTUT16_27190.
  D-Glycerate => 2-Phospho-D-glycerate. D-Glycerate + ATP <=> 2-Phospho-D-glycerate + ADP (R08572, EC 2.7.1.165). Catalysed by glycerate 2-kinase: glxK (VspSTUT16_13340), VspSTUT16_40420.
  Acyl-[acyl-carrier protein] => Acyl phosphate. Acyl-[acyl-carrier protein] + Orthophosphate <=> Acyl phosphate + Acyl-carrier protein (R12240, EC 2.3.1.274). Catalysed by phosphate acyltransferase: plsX (VspSTUT16_10380).
